Pathway: Biosynthesis of nucleotide sugars - Synechococcus sp. JA-3-3Ab
KEGG pathway cya01250
Organism: Synechococcus sp. JA-3-3Ab (Prokaryotes > Bacteria > Cyanobacteriota > Synechococcus)
The steps and any description are KEGG's general ones. This genome's genes are matched to them by orthology.
Class: Pathway map

[UDP-Glc biosynthesis, Glc => UDP-Glc (module M00549, complete in this genome)]
1) alpha-D-Glucose => alpha-D-Glucose 6-phosphate. ATP + alpha-D-Glucose <=> ADP + alpha-D-Glucose 6-phosphate (R01786, EC 2.7.1.2). Catalysed by glucokinase: glk (CYA_2134).
2) alpha-D-Glucose 6-phosphate => D-Glucose 1-phosphate. D-Glucose 1-phosphate <=> alpha-D-Glucose 6-phosphate (R00959, EC 5.4.2.2). Catalysed by phosphoglucomutase: CYA_1969.
3) D-Glucose 1-phosphate => UDP-glucose. UTP + D-Glucose 1-phosphate <=> Diphosphate + UDP-glucose (R00289, EC 2.7.7.9). Catalysed by UTP---glucose-1-phosphate uridylyltransferase: CYA_1231.

[UDP-Xyl/L-Ara biosynthesis, UDP-Glc => UDP-Xyl => UDP-L-Ala (module M00997, complete in this genome)]
1) UDP-glucose => UDP-glucuronate. UDP-glucose + H2O + 2 NAD+ <=> UDP-glucuronate + 2 NADH + 2 H+ (R00286, EC 1.1.1.22). Catalysed by UDPglucose 6-dehydrogenase: CYA_0485.
2) UDP-glucuronate => UDP-D-xylose. UDP-glucuronate <=> UDP-D-xylose + CO2 (R01384, EC 4.1.1.35). Catalysed by UDP-glucuronate decarboxylase: CYA_0484.
3) UDP-D-xylose <=> UDP-L-arabinose. UDP-L-arabinose <=> UDP-D-xylose (R01473, EC 5.1.3.5). Catalysed by UDP-arabinose 4-epimerase: galE (CYA_2679).

[GDP-L-Fuc biosynthesis, GDP-Man => GDP-L-Fuc (module M01016, complete in this genome)]
1) GDP-mannose => GDP-4-dehydro-6-deoxy-D-mannose. GDP-mannose <=> GDP-4-dehydro-6-deoxy-D-mannose + H2O (R00888, EC 4.2.1.47). Catalysed by GDPmannose 4,6-dehydratase: gmd (CYA_1520).
2) GDP-4-dehydro-6-deoxy-D-mannose => GDP-L-fucose. GDP-L-fucose + NADP+ <=> GDP-4-dehydro-6-deoxy-D-mannose + NADPH + H+ (R05692, EC 1.1.1.271). Catalysed by GDP-L-fucose synthase: CYA_1879.

[UDP-MurNAc biosynthesis, Fru-6P => UDP-MurNAc (module M00995, partly present)]
1) D-Fructose 6-phosphate => D-Glucosamine 6-phosphate. L-Glutamine + D-Fructose 6-phosphate <=> L-Glutamate + D-Glucosamine 6-phosphate (R00768, EC 2.6.1.16). Catalysed by glutamine---fructose-6-phosphate transaminase (isomerizing): glmS (CYA_1543).
2) D-Glucosamine 6-phosphate => alpha-D-Glucosamine 1-phosphate. Reaction R02060. No gene is listed for this step.
3) alpha-D-Glucosamine 1-phosphate => N-Acetyl-alpha-D-glucosamine 1-phosphate. Acetyl-CoA + alpha-D-Glucosamine 1-phosphate <=> CoA + N-Acetyl-alpha-D-glucosamine 1-phosphate (R05332, EC 2.3.1.157). Catalysed by bifunctional UDP-N-acetylglucosamine pyrophosphorylase / glucosamine-1-phosphate N-acetyltransferase: glmU (CYA_1151).
4) N-Acetyl-alpha-D-glucosamine 1-phosphate => UDP-N-acetyl-alpha-D-glucosamine. UTP + N-Acetyl-alpha-D-glucosamine 1-phosphate <=> Diphosphate + UDP-N-acetyl-alpha-D-glucosamine (R00416, EC 2.7.7.23). Catalysed by bifunctional UDP-N-acetylglucosamine pyrophosphorylase / glucosamine-1-phosphate N-acetyltransferase: glmU.
5) UDP-N-acetyl-alpha-D-glucosamine => UDP-N-acetyl-3-(1-carboxyvinyl)-D-glucosamine. Phosphoenolpyruvate + UDP-N-acetyl-alpha-D-glucosamine <=> UDP-N-acetyl-3-(1-carboxyvinyl)-D-glucosamine + Orthophosphate (R00660, EC 2.5.1.7). Catalysed by UDP-N-acetylglucosamine 1-carboxyvinyltransferase: murA (CYA_1988).
6) UDP-N-acetyl-3-(1-carboxyvinyl)-D-glucosamine => UDP-N-acetylmuramate. UDP-N-acetylmuramate + NAD+ <=> UDP-N-acetyl-3-(1-carboxyvinyl)-D-glucosamine + NADH + H+ (R03191, EC 1.3.1.98). Catalysed by UDP-N-acetylmuramate dehydrogenase: murB (CYA_1875). Alternatively: UDP-N-acetylmuramate + NADP+ <=> UDP-N-acetyl-3-(1-carboxyvinyl)-D-glucosamine + NADPH + H+ (R03192, EC 1.3.1.98). Catalysed by UDP-N-acetylmuramate dehydrogenase: murB.

[GDP-D-Rha4N biosynthesis, Fru-6P => GDP-D-Rha4N (module M01006, partly present)]
1) D-Fructose 6-phosphate <=> D-Mannose 6-phosphate. D-Mannose 6-phosphate <=> D-Fructose 6-phosphate (R00772, EC 5.3.1.8). Catalysed by mannose-6-phosphate isomerase: CYA_0028, CYA_2501.
2) D-Mannose 6-phosphate => D-Mannose 1-phosphate. Reaction R01818. No gene is listed for this step.
3) D-Mannose 1-phosphate => GDP-mannose. GTP + D-Mannose 1-phosphate <=> Diphosphate + GDP-mannose (R00885, EC 2.7.7.13). Catalysed by mannose-1-phosphate guanylyltransferase: CYA_0667, CYA_0684, CYA_1231.
4) GDP-mannose => GDP-4-dehydro-6-deoxy-D-mannose. Reaction R00888 (gmd), as in step 1 of module M01016.
5) GDP-4-dehydro-6-deoxy-D-mannose => GDP-4-amino-4,6-dideoxy-alpha-D-mannose. Reaction R10460. No gene is listed for this step.

[Further reactions]
- UDP-N-acetyl-alpha-D-glucosamine <=> UDP-N-acetyl-D-mannosamine (R00420, EC 5.1.3.14). Catalysed by UDP-N-acetylglucosamine 2-epimerase (non-hydrolysing): CYA_0107.
- D-Glucose 1-phosphate => ADP-glucose. ATP + D-Glucose 1-phosphate <=> Diphosphate + ADP-glucose (R00948, EC 2.7.7.27). Catalysed by glucose-1-phosphate adenylyltransferase: glgC (CYA_1562).
- alpha-D-Glucose 6-phosphate <=> D-Fructose 6-phosphate (R13199, EC 5.3.1.9). Catalysed by glucose-6-phosphate isomerase: pgi (CYA_0387).
- UDP-glucose => UDP-6-sulfoquinovose. UDP-glucose + Sulfite <=> UDP-6-sulfoquinovose + H2O (R05775, EC 3.13.1.1). Catalysed by UDP-sulfoquinovose synthase: CYA_0577.
- D-Fructose => D-Fructose 6-phosphate. ATP + D-Fructose <=> ADP + D-Fructose 6-phosphate (R00760, EC 2.7.1.4). Catalysed by fructokinase: CYA_0402.

[Modules complete in this genome]
- UDP-Glc biosynthesis, Glc => UDP-Glc (M00549)
- GDP-L-Fuc biosynthesis, GDP-Man => GDP-L-Fuc (M01016)
- UDP-Xyl/L-Ara biosynthesis, UDP-Glc => UDP-Xyl => UDP-L-Ala (M00997)
